A KEGG organism pathway
Organism: Sphingobium indicum B90A (Prokaryotes > Bacteria > Alphaproteobacteria > Sphingobium)
Derived from the reference map by orthology, which does not show that the pathway is active here.

Genes:
  SIDU_05565: RNA pyrophosphohydrolase [K08311; EC 3.6.1.-]
  SIDU_09970: ribonuclease [K08300; EC 3.1.26.12]
  eno (SIDU_07365): enolase [K01689; EC 4.2.1.11]
  SIDU_06505: polyribonucleotide nucleotidyltransferase [K00962; EC 2.7.7.8]
  SIDU_05110: DEAD/DEAH box helicase [K11927; EC 5.6.2.7]
  SIDU_03900: ribonuclease R [K12573; EC 3.1.13.1]
  SIDU_01240: DEAD/DEAH box helicase [K05592; EC 5.6.2.7]
  SIDU_17105: ATP-dependent DNA helicase RecQ [K03654; EC 5.6.2.4]
  SIDU_15580: transcription termination factor Rho [K03628]
  SIDU_07605: MBL fold metallo-hydrolase [K12574; EC 3.1.-.-]
  dnaK (SIDU_09220): Fe-S protein assembly chaperone HscA [K04043]
  groEL (SIDU_02060): molecular chaperone GroEL [K04077; EC 5.6.1.7]
  groEL (SIDU_02455): molecular chaperone GroEL [K04077; EC 5.6.1.7]
  groEL (SIDU_04735): molecular chaperone GroEL [K04077; EC 5.6.1.7]
  SIDU_06280: RNA-binding protein hfq [K03666]
  SIDU_00355: polyphosphate kinase [K00937; EC 2.7.4.1]
  SIDU_07205: polynucleotide adenylyltransferase [K00970; EC 2.7.7.19]

Name of this pathway: RNA degradation - Sphingobium indicum B90A
KEGG pathway sinb03018
Class: Genetic Information Processing > Folding, sorting and degradation
